One subsystem of AGORA2 Escherichia coli 2747800, a genome-scale metabolic model of Escherichia coli 2747800, version 2.01: 18 reactions and 9 genes.

1. Hydrolysis of L-alanyl-L-aspartate, EC 3.4.11.23
   L-alanyl-L-aspartate + H2O <=> L-alanine + L-aspartate  (cytosol)
   Genes: (WP_001018194.1 or EC2747800_RS00815) or EC2747800_RS23635 or EC2747800_RS13320 or EC2747800_RS05615 or EC2747800_RS01365 or EC2747800_RS05080 or EC2747800_RS13980 or (EC2747800_RS23250 or EC2747800_RS05080)

2. Hydrolysis of L-alanyl-L-glutamine, EC 3.4.11.23
   L-alanyl-L-glutamine + H2O <=> L-alanine + L-glutamine  (cytosol)
   Genes: (WP_001018194.1 or EC2747800_RS00815) or EC2747800_RS23635 or EC2747800_RS13320 or EC2747800_RS05615 or EC2747800_RS01365 or EC2747800_RS05080 or EC2747800_RS13980 or (EC2747800_RS05080 or EC2747800_RS23250)

3. Hydrolysis of L-alanyl-L-glutamate, EC 3.4.11.23
   L-alanyl-L-glutamate + H2O <=> L-alanine + L-glutamate  (cytosol)
   Genes: (EC2747800_RS00815 or WP_001018194.1) or EC2747800_RS23635 or EC2747800_RS13320 or EC2747800_RS05615 or EC2747800_RS01365 or EC2747800_RS05080 or EC2747800_RS13980 or (EC2747800_RS23250 or EC2747800_RS05080)

4. Hydrolysis of L-alanylglycine, EC 3.4.11.23
   L-alanylglycine + H2O <=> L-alanine + Glycine  (cytosol)
   Genes: (WP_001018194.1 or EC2747800_RS00815) or EC2747800_RS23635 or EC2747800_RS13320 or EC2747800_RS05615 or EC2747800_RS01365 or EC2747800_RS05080 or EC2747800_RS13980 or (EC2747800_RS05080 or EC2747800_RS23250)

5. Hydrolysis of L-alanyl-L-histidine, EC 3.4.11.23
   L-alanyl-L-histidine + H2O <=> L-alanine + L-histidine  (cytosol)
   Genes: (WP_001018194.1 or EC2747800_RS00815) or EC2747800_RS23635 or EC2747800_RS13320 or EC2747800_RS05615 or EC2747800_RS01365 or EC2747800_RS05080 or EC2747800_RS13980 or (EC2747800_RS05080 or EC2747800_RS23250)

6. Hydrolysis of L-alanyl-L-leucine, EC 3.4.11.23
   L-alanyl-L-leucine + H2O <=> L-alanine + L-leucine  (cytosol)
   Genes: (WP_001018194.1 or EC2747800_RS00815) or EC2747800_RS23635 or EC2747800_RS13320 or EC2747800_RS05615 or EC2747800_RS01365 or EC2747800_RS05080 or EC2747800_RS13980 or (EC2747800_RS05080 or EC2747800_RS23250)

7. Hydrolysis of L-alanyl-L-threonine, EC 3.4.11.23
   L-alanyl-L-threonine + H2O <=> L-alanine + L-threonine  (cytosol)
   Genes: (WP_001018194.1 or EC2747800_RS00815) or EC2747800_RS23635 or EC2747800_RS13320 or EC2747800_RS05615 or EC2747800_RS01365 or EC2747800_RS05080 or EC2747800_RS13980 or (EC2747800_RS23250 or EC2747800_RS05080)

8. Hydrolysis of L-methionyl-L-alanine, EC 3.4.11.23
   H2O + L-methionyl-L-alanine <=> L-alanine + L-methionine  (cytosol)
   Genes: (WP_001018194.1 or EC2747800_RS00815) or EC2747800_RS23635 or EC2747800_RS13320 or EC2747800_RS05615 or EC2747800_RS01365 or EC2747800_RS05080 or EC2747800_RS13980 or (EC2747800_RS23250 or EC2747800_RS05080)

9. Hydrolysis of Glycyl-L-methionine, EC 3.4.11.23
   Glycyl-L-methionine + H2O <=> Glycine + L-methionine  (cytosol)
   Genes: (WP_001018194.1 or EC2747800_RS00815) or EC2747800_RS23635 or EC2747800_RS13320 or EC2747800_RS05615 or EC2747800_RS01365 or EC2747800_RS05080 or EC2747800_RS13980 or (EC2747800_RS05080 or EC2747800_RS23250)

10. Hydrolysis of Glycyl-L-asparagine, EC 3.4.11.23
   Glycyl-L-asparagine + H2O <=> L-asparagine + Glycine  (cytosol)
   Genes: (WP_001018194.1 or EC2747800_RS00815) or EC2747800_RS23635 or EC2747800_RS13320 or EC2747800_RS05615 or EC2747800_RS01365 or EC2747800_RS05080 or EC2747800_RS13980 or (EC2747800_RS23250 or EC2747800_RS05080)

11. Hydrolysis of Glycyl-L-aspartate, EC 3.4.11.23
   Glycyl-L-aspartate + H2O <=> L-aspartate + Glycine  (cytosol)
   Genes: (EC2747800_RS00815 or WP_001018194.1) or EC2747800_RS23635 or EC2747800_RS13320 or EC2747800_RS05615 or EC2747800_RS01365 or EC2747800_RS05080 or EC2747800_RS13980 or (EC2747800_RS23250 or EC2747800_RS05080)

12. Hydrolysis of Glycyl-L-glutamine, EC 3.4.11.23
   Glycyl-L-glutamine + H2O <=> L-glutamine + Glycine  (cytosol)
   Genes: (WP_001018194.1 or EC2747800_RS00815) or EC2747800_RS23635 or EC2747800_RS13320 or EC2747800_RS05615 or EC2747800_RS01365 or EC2747800_RS05080 or EC2747800_RS13980 or (EC2747800_RS23250 or EC2747800_RS05080)

13. Hydrolysis of Glycyl-L-glutamate, EC 3.4.11.23
   Glycyl-L-glutamate + H2O <=> L-glutamate + Glycine  (cytosol)
   Genes: (WP_001018194.1 or EC2747800_RS00815) or EC2747800_RS23635 or EC2747800_RS13320 or EC2747800_RS05615 or EC2747800_RS01365 or EC2747800_RS05080 or EC2747800_RS13980 or (EC2747800_RS23250 or EC2747800_RS05080)

14. Hydrolysis of Glycylleucine, EC 3.4.11.2
   Glycylleucine + H2O <=> Glycine + L-leucine  (cytosol)
   Genes: (WP_001018194.1 or EC2747800_RS00815) or EC2747800_RS23635 or EC2747800_RS13320 or EC2747800_RS05615 or EC2747800_RS01365 or EC2747800_RS05080 or EC2747800_RS13980 or (EC2747800_RS23250 or EC2747800_RS05080)

15. Hydrolysis of Glycylphenylalanine, EC 3.4.11.2
   Glycylphenylalanine + H2O <=> Glycine + L-phenylalanine  (cytosol)
   Genes: (EC2747800_RS00815 or WP_001018194.1) or EC2747800_RS23635 or EC2747800_RS13320 or EC2747800_RS05615 or EC2747800_RS01365 or EC2747800_RS05080 or EC2747800_RS13980 or (EC2747800_RS23250 or EC2747800_RS05080)

16. Hydrolysis of Prolylglycine, EC 3.4.13.18
   Glycylproline + H2O <=> Glycine + L-proline  (cytosol)
   Genes: (EC2747800_RS00815 or WP_001018194.1) or EC2747800_RS23635 or EC2747800_RS13320 or EC2747800_RS05615 or EC2747800_RS01365 or EC2747800_RS05080 or EC2747800_RS13980 or (EC2747800_RS05080 or EC2747800_RS23250)

17. Hydrolysis of Glycyl-L-tyrosine, EC 3.4.11.23
   Glycyl-L-tyrosine + H2O <=> Glycine + L-tyrosine  (cytosol)
   Genes: (EC2747800_RS00815 or WP_001018194.1) or EC2747800_RS23635 or EC2747800_RS13320 or EC2747800_RS05615 or EC2747800_RS01365 or EC2747800_RS05080 or EC2747800_RS13980 or (EC2747800_RS05080 or EC2747800_RS23250)

18. Gly-Cys aminopeptidase
   Gly-Cys + H2O => L-cysteine + Glycine  (cytosol)
   Genes: (WP_001018194.1 or EC2747800_RS00815) or EC2747800_RS23635 or EC2747800_RS13320 or EC2747800_RS05615 or EC2747800_RS01365 or EC2747800_RS05080 or EC2747800_RS13980 or (EC2747800_RS23250 or EC2747800_RS05080)

Genes: WP_001018194.1, EC2747800_RS00815, EC2747800_RS23635, EC2747800_RS13320, EC2747800_RS05615, EC2747800_RS01365, EC2747800_RS05080, EC2747800_RS13980, EC2747800_RS23250

Subsystem: Peptide metabolism